EMBL GEMs Ruminococcus callidus ATCC 27760: Pyruvate metabolism
Organism: Ruminococcus callidus ATCC 27760
9 reactions and 6 genes.
The model file names no subsystems; reactions are grouped by the subsystem or pathway that their identifiers have in BiGG, VMH, KEGG or MetaCyc, so a group may be only a fragment of its pathway.

1. Acetate kinase, EC 2.7.2.15
   Acetate + ATP <=> Acetyl phosphate + ADP  (cytosol)
   Genes: ACPB69_RS14200

2. Phosphotransacetylase, EC 2.3.1.8
   Acetyl-CoA + Phosphate <=> Acetyl phosphate + CoA  (cytosol)

3. Aldose reductase (acetol)
   Acetol + H+ + NADPH => (S)-Propane-1,2-diol + NADP+  (cytosol)

4. D-lactate dehydrogenase, EC 1.1.1.28
   D-Lactate + NAD+ <=> H+ + NADH + Pyruvate  (cytosol)
   Genes: ACPB69_RS12555

5. Pyruvate formate lyase, EC 2.3.1.54
   CoA + Pyruvate => Acetyl-CoA + Formate  (cytosol)
   Genes: WP_040646366.1 or (pflA and WP_040646366.1)

6. Acetaldehyde dehydrogenase (acetylating), EC 1.2.1.10
   Acetaldehyde + CoA + NAD+ <=> Acetyl-CoA + H+ + NADH  (cytosol)
   Genes: adhE

7. Acetaldehyde dehydrogenase
   Acetyl-CoA + 2 H+ + 2 NADH => CoA + Ethanol + 2 NAD+  (cytosol)
   Genes: adhE

8. Alcohol dehydrogenase (ethanol), EC 1.1.1.71
   Ethanol + NAD+ <=> Acetaldehyde + H+ + NADH  (cytosol)
   Genes: adhE

9. Oxaloacetate decarboxylase, EC 4.1.1.3
   H+ + Oxaloacetate => CO2 + Pyruvate  (cytosol)
   Genes: ACPB69_RS01650

Genes: adhE, ACPB69_RS14200, ACPB69_RS12555, ACPB69_RS01650, WP_040646366.1, pflA